One subsystem of SRR9220488.asm1 (Gibbons-Lab/2021_microbiome_course_data), a genome-scale metabolic model of an organism or community that the file does not name: 60 reactions and 128 genes.
The model file names no subsystems; reactions are grouped by the subsystem or pathway that their identifiers have in BiGG, VMH, KEGG or MetaCyc, so a group may be only a fragment of its pathway.

1. ATP synthase (four protons for one ATP) (periplasm), EC 3.6.3.14
   ADP [cytosol] + 4 H+ [periplasm] + Phosphate [cytosol] <-> ATP [cytosol] + H2O [cytosol] + 3 H+ [cytosol]
   Genes: (k141_299_70 and k141_299_71 and k141_299_72 and k141_299_73 and k141_299_74 and k141_299_75 and k141_299_76 and k141_299_77) or (k141_299_70 and k141_299_71 and k141_299_72 and k141_299_73 and k141_299_74 and k141_299_75 and k141_299_76 and k141_299_77 and k141_299_78)

2. Calcium transport via ABC system, EC 3.6.3.8
   ATP [cytosol] + Calcium [extracellular space] + H2O [cytosol] -> ADP [cytosol] + Calcium [cytosol] + H+ [cytosol] + Phosphate [cytosol]
   Genes: k141_754_51

3. CYO1b
   2 Ferrocytochrome c C42H53FeN8O6S2 + 0.5 O2 -> 2 Ferricytochrome c C42H52FeN8O6S2 + H2O  (cytosol)
   Genes: k141_573_43 and k141_573_44

4. Cytochrome oxidase bd (ubiquinol-8: 2 protons)
   2 H+ [cytosol] + 0.5 O2 [cytosol] + Ubiquinol-8 [cytosol] -> H2O [cytosol] + 2 H+ [extracellular space] + Ubiquinone-8 [cytosol]
   Genes: k141_730_39 or (k141_393_44 and k141_730_39) or (k141_573_41 and k141_573_42 and k141_573_43 and k141_573_44 and k141_573_45 and k141_730_38 and k141_730_39) or (k141_573_41 and k141_573_42 and k141_573_43 and k141_573_44 and k141_573_45 and k141_730_39 and k141_78_57)

5. Cytochrome oxidase bd (ubiquinol-8: 2 protons) (periplasm)
   2 H+ [cytosol] + 0.5 O2 [cytosol] + Ubiquinol-8 [cytosol] -> H2O [cytosol] + 2 H+ [periplasm] + Ubiquinone-8 [cytosol]
   Genes: (k141_730_38 and k141_730_39) or (k141_78_56 and k141_78_57) or (k141_730_38 and k141_730_39 and k141_730_40)

6. Cytochrome oxidase bo3 (ubiquinol-8: 4 protons) (periplasm)
   4 H+ [cytosol] + 0.5 O2 [cytosol] + Ubiquinol-8 [cytosol] -> H2O [cytosol] + 4 H+ [periplasm] + Ubiquinone-8 [cytosol]
   Genes: k141_573_42 and k141_573_43 and k141_573_44 and k141_573_45

7. Cytochrome c oxidase aa3  2 protons1 electron    periplasm
   2 Ferrocytochrome c C42H53FeN8O6S2 [cytosol] + 2 H+ [cytosol] + 0.5 O2 [cytosol] -> 2 Ferricytochrome c C42H52FeN8O6S2 [cytosol] + H2O [cytosol] + 2 H+ [periplasm]
   Genes: k141_573_43 and k141_573_44

8. Formate dehydrogenase (quinone-8) (periplasm)
   Formate [periplasm] + 2 H+ [cytosol] + Ubiquinone-8 [cytosol] -> CO2 [periplasm] + H+ [periplasm] + Ubiquinol-8 [cytosol]
   Genes: (k141_231_45 and k141_231_46) or (k141_231_45 and k141_231_46 and k141_231_47) or (k141_231_45 and k141_231_46 and k141_64_20) or (k141_64_20 and k141_64_21 and k141_64_22)

9. Formate dehydrogenase (quinone-8) (periplasm), EC 1.2.2.1
   Formate [periplasm] + 2 H+ [cytosol] + Ubiquinone-8 [cytosol] -> CO2 [cytosol] + H+ [periplasm] + Ubiquinol-8 [cytosol]
   Genes: (k141_231_45 and k141_231_46 and k141_231_47) or (k141_64_20 and k141_64_21 and k141_64_22)

10. Glycerol-3-phosphate dehydrogenase (ubiquinone-8)
   Glycerol 3-phosphate + Ubiquinone-8 -> Dihydroxyacetone phosphate + Ubiquinol-8  (cytosol)
   Genes: k141_230_83 or (k141_45_10 and k141_45_9) or (k141_45_10 and k141_45_11 and k141_45_9)

11. Glucose dehydrogenase (ubiquinone-8 as acceptor) (periplasm)
   D-Glucose [periplasm] + H2O [periplasm] + Ubiquinone-8 [cytosol] -> D-Gluconate [periplasm] + H+ [periplasm] + Ubiquinol-8 [cytosol]
   Genes: k141_120_17 or k141_393_139

12. Hydrogenase (ubiquinone-8: 2 protons) (periplasm)
   Hydrogen [cytosol] + 2 H+ [cytosol] + Ubiquinone-8 [cytosol] -> 2 H+ [periplasm] + Ubiquinol-8 [cytosol]
   Genes: (k141_378_260 and k141_378_263) or (k141_78_62 and k141_78_63) or (k141_78_61 and k141_78_62 and k141_78_63) or (k141_378_260 and k141_378_261 and k141_378_262 and k141_378_263) or (k141_406_208 and k141_86_62 and k141_86_63 and k141_86_65 and k141_86_66 and k141_86_67) or (k141_86_62 and k141_86_63 and k141_86_64 and k141_86_65 and k141_86_66 and k141_86_67)

13. D-lactate dehydrogenase
   D-Lactate + Ubiquinone-8 -> Pyruvate + Ubiquinol-8  (cytosol)
   Genes: k141_475_79 or (k141_378_285 and k141_378_286 and k141_378_287)

14. Pyruvate oxidase
   H2O + Pyruvate + Ubiquinone-8 -> Acetate + CO2 + Ubiquinol-8  (cytosol)
   Genes: k141_393_59

15. L-Lactate dehydrogenase (ubiquinone), EC 1.1.2.3
   L-Lactate + Ubiquinone-8 -> Pyruvate + Ubiquinol-8  (cytosol)
   Genes: k141_559_56 or (k141_241_63 and k141_241_64 and k141_241_65)

16. NADH dehydrogenase (ubiquinone-8 & 3 protons) (periplasm), EC 1.6.5.3
   4 H+ [cytosol] + Nicotinamide adenine dinucleotide - reduced [cytosol] + Ubiquinone-8 [cytosol] -> 3 H+ [periplasm] + Nicotinamide adenine dinucleotide [cytosol] + Ubiquinol-8 [cytosol]
   Genes: (k141_406_24 and k141_406_25 and k141_406_26 and k141_406_27 and k141_406_28 and k141_406_29 and k141_406_31 and k141_406_32 and k141_406_33 and k141_406_34 and k141_406_35) or (k141_406_23 and k141_406_24 and k141_406_25 and k141_406_26 and k141_406_27 and k141_406_28 and k141_406_29 and k141_406_30 and k141_406_31 and k141_406_32 and k141_406_33 and k141_406_34 and k141_406_35)

17. NADH dehydrogenase (ubiquinone-8 )
   H+ + Nicotinamide adenine dinucleotide - reduced + Ubiquinone-8 -> Nicotinamide adenine dinucleotide + Ubiquinol-8  (cytosol)
   Genes: k141_120_90 or k141_299_56 or k141_416_8 or k141_576_13 or k141_654_47 or k141_78_39 or (k141_406_23 and k141_406_24 and k141_406_25 and k141_406_26 and k141_406_27 and k141_406_28 and k141_406_29 and k141_406_30 and k141_406_31 and k141_406_32 and k141_406_33 and k141_406_34 and k141_406_35 and k141_654_47) or (k141_406_23 and k141_406_24 and k141_406_25 and k141_406_26 and k141_406_27 and k141_406_28 and k141_406_29 and k141_406_30 and k141_406_31 and k141_406_32 and k141_406_33 and k141_406_34 and k141_406_35 and k141_86_52)

18. NADPH Quinone Reductase (Ubiquinone-8)
   H+ + Nicotinamide adenine dinucleotide phosphate - reduced + Ubiquinone-8 -> Nicotinamide adenine dinucleotide phosphate + Ubiquinol-8  (cytosol)
   Genes: k141_378_235 or k141_409_88 or k141_416_8

19. NAD transhydrogenase, EC 1.6.1.1, 1.6.1.2, 1.6.1.3
   Nicotinamide adenine dinucleotide + Nicotinamide adenine dinucleotide phosphate - reduced -> Nicotinamide adenine dinucleotide - reduced + Nicotinamide adenine dinucleotide phosphate  (cytosol)
   Genes: k141_381_112 or k141_604_6 or (k141_381_112 and k141_381_113)

20. Nitrate reductase (Ubiquinol-8)
   2 H+ [cytosol] + Nitrate [cytosol] + Ubiquinol-8 [cytosol] -> H2O [cytosol] + 2 H+ [extracellular space] + Nitrite [cytosol] + Ubiquinone-8 [cytosol]
   Genes: k141_615_47 or (k141_64_10 and k141_64_12 and k141_64_13)

21. Nitrite Reductase (NADH), EC 1.7.1.15, 1.7.1.4
   5 H+ + 3 Nicotinamide adenine dinucleotide - reduced + Nitrite -> 2 H2O + 3 Nicotinamide adenine dinucleotide + Ammonium  (cytosol)
   Genes: k141_230_28 or (k141_230_28 and k141_230_29)

22. Nitrate reductase (Ubiquinol-8) (periplasm)
   2 H+ [cytosol] + Nitrate [cytosol] + Ubiquinol-8 [cytosol] -> H2O [cytosol] + 2 H+ [periplasm] + Nitrite [cytosol] + Ubiquinone-8 [cytosol]
   Genes: (k141_615_44 and k141_615_45 and k141_615_46 and k141_615_47) or (k141_64_10 and k141_64_11 and k141_64_12 and k141_64_13)

23. Polyphosphate kinase
   ATP + Phosphate -> ADP + Diphosphate  (cytosol)
   Genes: k141_406_222

24. Polyphosphate kinase
   ATP + Diphosphate -> ADP + Inorganic triphosphate  (cytosol)
   Genes: k141_406_222 or k141_596_9

25. Quinol monooxygenase (Ubiquinol-8)
   2 O2 + Ubiquinol-8 -> 2 H+ + 2 Superoxide anion + Ubiquinone-8  (cytosol)
   Genes: k141_378_234

26. Succinate dehyrdogenase
   Flavin adenine dinucleotide reduced + Ubiquinone-8 -> Flavin adenine dinucleotide oxidized + Ubiquinol-8  (cytosol)
   Genes: k141_324_3 or (k141_730_17 and k141_730_18 and k141_730_19 and k141_730_20)

27. Succinate dehydrogenase (irreversible)
   Ubiquinone-8 + Succinate -> Fumarate + Ubiquinol-8  (cytosol)
   Genes: (k141_730_19 and k141_730_20) or (k141_730_17 and k141_730_19 and k141_730_20) or (k141_730_17 and k141_730_18 and k141_730_19 and k141_730_20)

28. Tetrathionate Dehydrogenase ubiquinone 8  periplasm
   Ubiquinol-8 [cytosol] + Tetrathionate [periplasm] -> 2 H+ [periplasm] + Ubiquinone-8 [cytosol] + 2 Thiosulfate [periplasm]
   Genes: k141_409_66

29. Thiosulfate Dehydrogenase menaquinone 8  periplasm
   2 H+ [periplasm] + Menaquinol 8 [cytosol] + Thiosulfate [periplasm] -> Hydrogen sulfide [periplasm] + 2 H+ [cytosol] + Menaquinone 8 [cytosol] + Sulfite [periplasm]
   Genes: k141_381_44 and k141_381_45 and k141_393_37

30. Formate Dehydrogenase (menaquinone-8) (periplasm)
   Formate [periplasm] + 2 H+ [cytosol] + Menaquinone 8 [cytosol] -> CO2 [periplasm] + H+ [periplasm] + Menaquinol 8 [cytosol]
   Genes: (k141_231_45 and k141_231_46) or (k141_231_45 and k141_231_46 and k141_231_47) or (k141_231_45 and k141_231_46 and k141_64_20) or (k141_64_20 and k141_64_21 and k141_64_22)

31. Cytochrome oxidase bd (menaquinol-8: 2 protons) (periplasm)
   2 H+ [cytosol] + Menaquinol 8 [cytosol] + 0.5 O2 [cytosol] -> H2O [cytosol] + 2 H+ [periplasm] + Menaquinone 8 [cytosol]
   Genes: (k141_730_38 and k141_730_39) or (k141_78_56 and k141_78_57) or (k141_393_44 and k141_393_45 and k141_730_38 and k141_730_39)

32. Formate Dehydrogenase (menaquinone-8) (periplasm), EC 1.2.2.1
   Formate [periplasm] + 2 H+ [cytosol] + Menaquinone 8 [cytosol] -> CO2 [cytosol] + H+ [periplasm] + Menaquinol 8 [cytosol]
   Genes: (k141_231_45 and k141_231_46 and k141_231_47) or (k141_64_20 and k141_64_21 and k141_64_22)

33. Dimethyl sulfoxide reductase (Menaquinol 8) (periplasm)
   Dimethyl sulfoxide [periplasm] + Menaquinol 8 [cytosol] -> Dimethyl sulfide [periplasm] + H2O [periplasm] + Menaquinone 8 [cytosol]
   Genes: k141_393_36 or k141_554_25 or (k141_393_36 and k141_393_37) or (k141_554_24 and k141_554_25) or (k141_393_35 and k141_393_36 and k141_393_37) or (k141_381_125 and k141_381_127 and k141_381_128 and k141_393_36)

34. Glycerol-3-phosphate dehydrogenase (menaquinone-8)
   Glycerol 3-phosphate + Menaquinone 8 -> Dihydroxyacetone phosphate + Menaquinol 8  (cytosol)
   Genes: k141_230_83 or (k141_45_10 and k141_45_9) or (k141_45_10 and k141_45_11 and k141_45_9)

35. Nitrate reductase (Menaquinol-8)
   2 H+ [cytosol] + Menaquinol 8 [cytosol] + Nitrate [cytosol] -> H2O [cytosol] + 2 H+ [extracellular space] + Menaquinone 8 [cytosol] + Nitrite [cytosol]
   Genes: k141_615_47 and k141_64_10 and k141_64_12 and k141_64_13

36. Hydrogenase (menaquinone8: 2 protons) (periplasm)
   Hydrogen [cytosol] + 2 H+ [cytosol] + Menaquinone 8 [cytosol] -> 2 H+ [periplasm] + Menaquinol 8 [cytosol]
   Genes: (k141_378_260 and k141_378_263) or (k141_78_62 and k141_78_63) or (k141_78_61 and k141_78_62 and k141_78_63) or (k141_378_260 and k141_378_261 and k141_378_262 and k141_378_263)

37. Nitrate reductase (Menaquinol-8) (periplasm)
   2 H+ [cytosol] + Menaquinol 8 [cytosol] + Nitrate [cytosol] -> H2O [cytosol] + 2 H+ [periplasm] + Menaquinone 8 [cytosol] + Nitrite [cytosol]
   Genes: (k141_615_46 and k141_615_47) or (k141_615_44 and k141_615_46 and k141_615_47) or (k141_615_44 and k141_615_45 and k141_615_46 and k141_615_47) or (k141_64_10 and k141_64_11 and k141_64_12 and k141_64_13)

38. L-Lactate dehydrogenase (menaquinone), EC 1.1.2.3
   L-Lactate + Menaquinone 8 -> Menaquinol 8 + Pyruvate  (cytosol)
   Genes: k141_559_56 or (k141_241_63 and k141_241_64 and k141_241_65)

39. Quinol monooxygenase (menaquinol 8)
   Menaquinol 8 + 2 O2 -> 2 H+ + Menaquinone 8 + 2 Superoxide anion  (cytosol)
   Genes: k141_378_234

40. NADH dehydrogenase (menaquinone-8 & 0 protons)
   H+ + Menaquinone 8 + Nicotinamide adenine dinucleotide - reduced -> Menaquinol 8 + Nicotinamide adenine dinucleotide  (cytosol)
   Genes: k141_120_90 or k141_299_56 or k141_654_47 or k141_78_39 or (k141_406_23 and k141_406_24 and k141_406_25 and k141_406_26 and k141_406_27 and k141_406_30 and k141_406_31 and k141_406_33 and k141_406_34 and k141_576_4 and k141_576_7 and k141_86_62) or (k141_406_23 and k141_406_24 and k141_406_25 and k141_406_26 and k141_406_27 and k141_406_28 and k141_406_29 and k141_406_30 and k141_406_31 and k141_406_32 and k141_406_33 and k141_406_34 and k141_406_35 and k141_654_47) or (k141_406_23 and k141_406_24 and k141_406_25 and k141_406_26 and k141_406_27 and k141_406_28 and k141_406_29 and k141_406_30 and k141_406_31 and k141_406_32 and k141_406_33 and k141_406_34 and k141_406_35 and k141_86_52)

41. Tetrathionate Dehydrogenase menaquinone 8  periplasm
   Menaquinol 8 [cytosol] + Tetrathionate [periplasm] -> 2 H+ [periplasm] + Menaquinone 8 [cytosol] + 2 Thiosulfate [periplasm]
   Genes: k141_409_66

42. NADH dehydrogenase (menaquinone-8 & 3 protons) (periplasm), EC 1.6.5.3
   4 H+ [cytosol] + Menaquinone 8 [cytosol] + Nicotinamide adenine dinucleotide - reduced [cytosol] -> 3 H+ [periplasm] + Menaquinol 8 [cytosol] + Nicotinamide adenine dinucleotide [cytosol]
   Genes: (k141_406_24 and k141_406_25 and k141_406_26 and k141_406_27 and k141_406_28 and k141_406_29 and k141_406_31 and k141_406_32 and k141_406_33 and k141_406_34 and k141_406_35) or (k141_406_23 and k141_406_24 and k141_406_25 and k141_406_26 and k141_406_27 and k141_406_28 and k141_406_29 and k141_406_30 and k141_406_31 and k141_406_32 and k141_406_33 and k141_406_34 and k141_406_35)

43. Trimethylamine N-oxide reductase (menaquinol 8) (periplasm)
   H+ [periplasm] + Menaquinol 8 [cytosol] + Trimethylamine N-oxide [periplasm] -> H2O [periplasm] + Menaquinone 8 [cytosol] + Trimethylamine [periplasm]
   Genes: k141_554_25 or (k141_554_24 and k141_554_25) or (k141_78_46 and k141_78_47)

44. NADPH Quinone Reductase (Menaquinone-8)
   H+ + Menaquinone 8 + Nicotinamide adenine dinucleotide phosphate - reduced -> Menaquinol 8 + Nicotinamide adenine dinucleotide phosphate  (cytosol)
   Genes: k141_378_235 or k141_78_39 or (k141_406_187 and k141_406_30)

45. Thiosulfate Dehydrogenase Demethylmenaquinol 8  periplasm
   2-Demethylmenaquinol 8 [cytosol] + 2 H+ [periplasm] + Thiosulfate [periplasm] -> 2-Demethylmenaquinone 8 [cytosol] + Hydrogen sulfide [periplasm] + 2 H+ [cytosol] + Sulfite [periplasm]
   Genes: k141_381_44 and k141_381_45 and k141_393_37

46. Glycerol-3-phosphate dehydrogenase (demethylmenaquinone-8), EC 1.1.99.5
   2-Demethylmenaquinone 8 + Glycerol 3-phosphate -> 2-Demethylmenaquinol 8 + Dihydroxyacetone phosphate  (cytosol)
   Genes: (k141_45_10 and k141_45_9) or (k141_45_10 and k141_45_11 and k141_45_9)

47. Dimethyl sulfoxide reductase (Demethylmenaquinol 8) (periplasm)
   2-Demethylmenaquinol 8 [cytosol] + Dimethyl sulfoxide [periplasm] -> 2-Demethylmenaquinone 8 [cytosol] + Dimethyl sulfide [periplasm] + H2O [periplasm]
   Genes: k141_393_36 or k141_554_25 or (k141_393_36 and k141_393_37) or (k141_554_24 and k141_554_25) or (k141_393_35 and k141_393_36 and k141_393_37)

48. Hydrogenase (Demethylmenaquinone-8: 2 protons) (periplasm), EC 1.18.99.1
   2-Demethylmenaquinone 8 [cytosol] + Hydrogen [cytosol] + 2 H+ [cytosol] -> 2-Demethylmenaquinol 8 [cytosol] + 2 H+ [periplasm]
   Genes: (k141_378_260 and k141_378_263) or (k141_78_62 and k141_78_63) or (k141_78_61 and k141_78_62 and k141_78_63) or (k141_378_260 and k141_378_261 and k141_378_262 and k141_378_263)

49. Tetrathionate Dehydrogenase Demethylmenaquinol 8 periplasm
   2-Demethylmenaquinol 8 [cytosol] + Tetrathionate [periplasm] -> 2-Demethylmenaquinone 8 [cytosol] + 2 H+ [periplasm] + 2 Thiosulfate [periplasm]
   Genes: k141_409_66

50. NADH dehydrogenase (demethylmenaquinone-8 & 3 protons) (periplasm), EC 1.6.5.3
   2-Demethylmenaquinone 8 [cytosol] + 4 H+ [cytosol] + Nicotinamide adenine dinucleotide - reduced [cytosol] -> 2-Demethylmenaquinol 8 [cytosol] + 3 H+ [periplasm] + Nicotinamide adenine dinucleotide [cytosol]
   Genes: (k141_406_24 and k141_406_25 and k141_406_26 and k141_406_27 and k141_406_28 and k141_406_29 and k141_406_31 and k141_406_32 and k141_406_33 and k141_406_34 and k141_406_35) or (k141_406_23 and k141_406_24 and k141_406_25 and k141_406_26 and k141_406_27 and k141_406_28 and k141_406_29 and k141_406_30 and k141_406_31 and k141_406_32 and k141_406_33 and k141_406_34 and k141_406_35)

51. Trimethylamine N-oxide reductase (demethylmenaquinol 8) (periplasm)
   2-Demethylmenaquinol 8 [cytosol] + H+ [periplasm] + Trimethylamine N-oxide [periplasm] -> 2-Demethylmenaquinone 8 [cytosol] + H2O [periplasm] + Trimethylamine [periplasm]
   Genes: k141_554_25 or (k141_554_24 and k141_554_25) or (k141_78_46 and k141_78_47)

52. NADH dehydrogenase (demethylmenaquinone-8 & 0 protons)
   2-Demethylmenaquinone 8 + H+ + Nicotinamide adenine dinucleotide - reduced -> 2-Demethylmenaquinol 8 + Nicotinamide adenine dinucleotide  (cytosol)
   Genes: k141_120_90 or k141_299_56 or k141_654_47 or k141_78_39 or (k141_406_23 and k141_406_24 and k141_406_25 and k141_406_26 and k141_406_27 and k141_406_30 and k141_406_31 and k141_406_33 and k141_406_34 and k141_576_4 and k141_576_7 and k141_86_62) or (k141_406_23 and k141_406_24 and k141_406_25 and k141_406_26 and k141_406_27 and k141_406_28 and k141_406_29 and k141_406_30 and k141_406_31 and k141_406_32 and k141_406_33 and k141_406_34 and k141_406_35 and k141_654_47) or (k141_406_23 and k141_406_24 and k141_406_25 and k141_406_26 and k141_406_27 and k141_406_28 and k141_406_29 and k141_406_30 and k141_406_31 and k141_406_32 and k141_406_33 and k141_406_34 and k141_406_35 and k141_86_52)

53. NADPH Quinone Reductase (2-Demethylmenaquinone-8)
   2-Demethylmenaquinone 8 + H+ + Nicotinamide adenine dinucleotide phosphate - reduced -> 2-Demethylmenaquinol 8 + Nicotinamide adenine dinucleotide phosphate  (cytosol)
   Genes: k141_378_235

54. Thiosulfate Dehydrogenase ubiquinone 8  periplasm
   2 H+ [periplasm] + Ubiquinol-8 [cytosol] + Thiosulfate [periplasm] -> Hydrogen sulfide [periplasm] + 2 H+ [cytosol] + Ubiquinone-8 [cytosol] + Sulfite [periplasm]
   Genes: k141_381_44 and k141_381_45 and k141_393_37

55. NAD(P) transhydrogenase, EC 1.6.1.1
   2 H+ [extracellular space] + Nicotinamide adenine dinucleotide - reduced [cytosol] + Nicotinamide adenine dinucleotide phosphate [cytosol] -> 2 H+ [cytosol] + Nicotinamide adenine dinucleotide [cytosol] + Nicotinamide adenine dinucleotide phosphate - reduced [cytosol]
   Genes: k141_604_6

56. NAD(P) transhydrogenase (periplasm), EC 1.6.1.1
   2 H+ [periplasm] + Nicotinamide adenine dinucleotide - reduced [cytosol] + Nicotinamide adenine dinucleotide phosphate [cytosol] -> 2 H+ [cytosol] + Nicotinamide adenine dinucleotide [cytosol] + Nicotinamide adenine dinucleotide phosphate - reduced [cytosol]
   Genes: k141_604_6 or (k141_381_112 and k141_381_113)

57. Thioredoxin reductase (NADPH), EC 1.6.4.5, 1.8.1.9
   H+ + Nicotinamide adenine dinucleotide phosphate - reduced + Oxidized thioredoxin -> Nicotinamide adenine dinucleotide phosphate + Reduced thioredoxin  (cytosol)
   Genes: k141_265_8 or k141_322_17 or k141_355_10 or k141_380_30 or k141_393_43 or k141_413_41 or k141_574_8 or k141_591_73 or k141_707_2 or (k141_259_12 and k141_265_8) or (k141_259_12 and k141_380_30) or (k141_265_8 and k141_322_17) or (k141_322_17 and k141_380_30) or (k141_322_17 and k141_393_43) or (k141_380_30 and k141_574_8) or (k141_393_43 and k141_413_41)

58. Trithionate Reductase
   Ubiquinol-8 [cytosol] + Trithionate [extracellular space] -> 4 H+ [cytosol] + Ubiquinone-8 [cytosol] + Sulfite [extracellular space] + Thiosulfate [extracellular space]
   Genes: k141_409_66

59. Crotonobetainyl-CoA: carnitine CoA transferase, EC 2.8.3.21
   L-Carnitine + Crotonobetainyl-CoA <-> L-Carnitinyl-CoA + Crotonobetaine  (cytosol)
   Genes: k141_120_98

60. Carnityl-CoA dehydratse, EC 4.2.1.149
   L-Carnitinyl-CoA <-> Crotonobetainyl-CoA + H2O  (cytosol)
   Genes: k141_120_100

Subsystem: Oxidative Phosphorylation